One subsystem of SRR9220508.asm1 (Gibbons-Lab/2021_microbiome_course_data), a genome-scale metabolic model of an organism or community that the file does not name: 4 reactions and 7 genes.
The model file names no subsystems; reactions are grouped by the subsystem or pathway that their identifiers have in BiGG, VMH, KEGG or MetaCyc, so a group may be only a fragment of its pathway.

1. Fatty acid biosynthesis (n-C14:1)
   Dodecanoyl-ACP (n-C12:0ACP) + 2 H+ + Malonyl-[acyl-carrier protein] + NADPH => Acyl carrier protein + CO2 + H2O + NADP+ + Cis-tetradec-7-enoyl-[acyl-carrier protein] (n-C14:1)  (cytosol)
   Genes: (k141_129_351 and k141_90_66 and k141_90_69) or (k141_129_351 and k141_90_66 and k141_90_67 and k141_90_69)
   MetaNetX MNXR99417

2. B-ketoacyl synthetase (octadecanoate), EC 2.3.1.41
   Acetyl-CoA + 23 H+ + 8 Malonyl CoA + 16 NADPH => 8 CO2 + 9 CoA + 7 H2O + 16 NADP+ + Octadecanoate (n-C18:0)  (cytosol)
   Genes: (k141_28_60 and k141_90_65 and k141_90_66 and k141_90_67 and k141_90_69) or (k141_125_11 and k141_129_351 and k141_90_65 and k141_90_66 and k141_90_67 and k141_90_69)
   MetaNetX MNXR100911

3. B-ketoacyl synthetase (n-C18:1)
   Acetyl-CoA + 22 H+ + 8 Malonyl CoA + 15 NADPH => 8 CO2 + 9 CoA + 7 H2O + 15 NADP+ + Octadecenoate (n-C18:1)  (cytosol)
   Genes: (k141_28_60 and k141_90_65 and k141_90_66 and k141_90_67 and k141_90_69) or (k141_125_11 and k141_129_351 and k141_90_65 and k141_90_66 and k141_90_67 and k141_90_69)
   MetaNetX MNXR100915

4. B-ketoacyl synthetase (n-C16:1)
   Acetyl-CoA + 19 H+ + 7 Malonyl CoA + 13 NADPH => 7 CO2 + 8 CoA + 6 H2O + Hexadecenoate (n-C16:1) + 13 NADP+  (cytosol)
   Genes: (k141_28_60 and k141_90_65 and k141_90_66 and k141_90_67 and k141_90_69) or (k141_125_11 and k141_129_351 and k141_90_65 and k141_90_66 and k141_90_67 and k141_90_69)
   MetaNetX MNXR100923

Subsystem: Fatty acid synthesis